Lysine metabolism in Escherichia coli P0299438 2
Subsystem of AGORA2 Escherichia coli P0299438 2, a genome-scale metabolic model of Escherichia coli P0299438 2, version 2.01. It holds 15 reactions and 12 genes.

1. 4-hydroxy-tetrahydrodipicolinate synthase
   L-Aspartate 4-semialdehyde + Pyruvate ⇌ 4-hydroxy-tetrahydrodipicolinate + H2O + H+  (cytosol)
   Genes: 1116152.3.2520.peg

2. 4-hydroxy-tetrahydrodipicolinate reductase
   4-hydroxy-tetrahydrodipicolinate + H+ + NADH ⇌ H2O + NAD+ + 2,3,4,5-Tetrahydrodipicolinate  (cytosol)
   Genes: 1116152.3.4587.peg

3. tetrahydrodipicolinate succinylase, EC 2.3.1.117
   H2O + Succinyl-CoA + 2,3,4,5-Tetrahydrodipicolinate → CoA + N-Succinyl-2-L-amino-6-oxoheptanedioate  (cytosol)
   Genes: 1116152.3.4726.peg
   MetaNetX MNXR5036

4. succinyldiaminopimelate transaminase, EC 2.6.1.17
   2-Oxoglutarate + N-Succinyl-LL-2,6-diaminoheptanedioate ⇌ L-glutamate + N-Succinyl-2-L-amino-6-oxoheptanedioate  (cytosol)
   Genes: 1116152.3.3450_8.peg
   MetaNetX MNXR32377

5. 5-aminopentanoate:2-oxoglutarate aminotransferase, EC 2.6.1.48
   5-Aminopentanoate + 2-Oxoglutarate ⇌ L-glutamate + 5-Oxopentanoate  (cytosol)
   MetaNetX MNXR30727

6. glutarate-semialdehyde:NAD+ oxidoreductase, EC 1.2.1.20
   H2O + NAD+ + 5-Oxopentanoate ⇌ Glutarate + 2 H+ + NADH  (cytosol)
   MetaNetX MNXR4009

7. glutaryl-CoA synthetase, EC 6.2.1.6
   ATP + CoA + Glutarate → ADP + glutaryl-CoA(5-) + phosphate  (cytosol)

8. N-acetyl-L,L-diaminopimelate deacetylase, EC 3.5.1.47
   H2O + N6-Acetyl-LL-2,6-diaminoheptanedioate ⇌ LL-2,6-Diaminoheptanedioate + Acetate  (cytosol)
   Genes: 1116152.3.3973_17.peg
   MetaNetX MNXR6536

9. diaminopimelate epimerase, EC 5.1.1.7
   LL-2,6-Diaminoheptanedioate ⇌ meso-2,6-Diaminoheptanedioate  (cytosol)
   Genes: ECP02994382_RS20200
   MetaNetX MNXR1432

10. diaminopimelate decarboxylase, EC 4.1.1.20
   meso-2,6-Diaminoheptanedioate + H+ → CO2 + L-lysine  (cytosol)
   Genes: 1116152.3.2196_21.peg or 1116152.3.3987_22.peg
   MetaNetX MNXR1430

11. Lysine 2,3-aminomutase (EC 5.4.3.2)
   L-lysine ⇌ (3S)-3,6-Diaminohexanoate  (cytosol)
   Genes: ECP02994382_RS22140
   MetaNetX MNXR3345

12. lysine decarboxylase, EC 4.1.1.18
   H+ + L-lysine → 1,5-Diaminopentane + CO2  (cytosol)
   Genes: ECP02994382_RS22065 or ECP02994382_RS24235
   MetaNetX MNXR3346

13. Cadaverine aminotranferase
   1,5-Diaminopentane + 2-Oxoglutarate → L-glutamate + H2O + H+ + Piperideine  (cytosol)

14. Piperideine dehydrogenase, EC 1.5.1
   2 H2O + NAD+ + Piperideine → 5-Aminopentanoate + H+ + NADH  (cytosol)

15. succinyl-diaminopimelate desuccinylase, EC 3.5.1.18
   H2O + N-Succinyl-LL-2,6-diaminoheptanedioate → LL-2,6-Diaminoheptanedioate + Succinate  (cytosol)
   Genes: 1116152.3.2513.peg
   MetaNetX MNXR4792

Genes: 1116152.3.4587.peg, 1116152.3.2520.peg, 1116152.3.3973_17.peg, 1116152.3.2196_21.peg, 1116152.3.3987_22.peg, ECP02994382_RS20200, ECP02994382_RS22140, ECP02994382_RS22065, ECP02994382_RS24235, 1116152.3.2513.peg, 1116152.3.3450_8.peg, 1116152.3.4726.peg